One subsystem of KBase model GCF_000010185.1, a genome-scale metabolic model of Finegoldia magna ATCC 29328: 3 reactions and 3 genes.
The model file names no subsystems; reactions are grouped by the subsystem or pathway that their identifiers have in BiGG, VMH, KEGG or MetaCyc, so a group may be only a fragment of its pathway.

reaction | equation | compartment | EC | gene rule | PMID
propanoyl-CoA:formate C-propanoyltransferase | CoA + 2-Oxobutyrate ⇌ Formate + Propionyl-CoA | cytosol | 2.3.1.-, 2.3.1.54 | FMG_RS07845 | -
propanoyl-CoA:phosphate propanoyltransferase | Phosphate + Propionyl-CoA ⇌ CoA + Propionyl phosphate | cytosol | 2.3.1.-, 2.3.1.222, 2.3.1.8 | FMG_RS08450 | -
ATP:propanoate phosphotransferase | ATP + Propionate ⇌ ADP + Propionyl phosphate | cytosol | 2.7.2.1, 2.7.2.15 | FMG_RS04570 | -

Subsystem: Propanoate metabolism